SRR9274595.asm1 (Gibbons-Lab/2021_microbiome_course_data): Transport, Inner Membrane (part 2 of 2)
Organism: an organism or community that the file does not name
209 reactions and 97 genes.
The model file names no subsystems; reactions are grouped by the subsystem or pathway that their identifiers have in BiGG, VMH, KEGG or MetaCyc, so a group may be only a fragment of its pathway.

- ATP [cytosol] + H2O [cytosol] + 1,2-didodecanoyl-sn-glycerol 3-phosphate [cytosol] -> ADP [cytosol] + H+ [cytosol] + 1,2-didodecanoyl-sn-glycerol 3-phosphate [periplasm] + Phosphate [cytosol]. Phosphatidate transport via ABC system (n-C12:0, periplasm), encoded by k141_33_37.
- ATP [cytosol] + H2O [cytosol] + 1,2-ditetradecanoyl-sn-glycerol 3-phosphate [cytosol] -> ADP [cytosol] + H+ [cytosol] + 1,2-ditetradecanoyl-sn-glycerol 3-phosphate [periplasm] + Phosphate [cytosol]. Phosphatidate transport via ABC system (n-C14:0, periplasm), encoded by k141_33_37.
- ATP [cytosol] + H2O [cytosol] + 1,2-ditetradec-7-enoyl-sn-glycerol 3-phosphate [cytosol] -> ADP [cytosol] + H+ [cytosol] + 1,2-ditetradec-7-enoyl-sn-glycerol 3-phosphate [periplasm] + Phosphate [cytosol]. Phosphatidate transport via ABC system (n-C14:1, periplasm), encoded by k141_33_37.
- ATP [cytosol] + H2O [cytosol] + 1,2-dihexadecanoyl-sn-glycerol 3-phosphate [cytosol] -> ADP [cytosol] + H+ [cytosol] + 1,2-dihexadecanoyl-sn-glycerol 3-phosphate [periplasm] + Phosphate [cytosol]. Phosphatidate transport via ABC system (n-C16:0, periplasm), encoded by k141_33_37.
- ATP [cytosol] + H2O [cytosol] + 1,2-dihexadec-9-enoyl-sn-glycerol 3-phosphate [cytosol] -> ADP [cytosol] + H+ [cytosol] + 1,2-dihexadec-9-enoyl-sn-glycerol 3-phosphate [periplasm] + Phosphate [cytosol]. Phosphatidate transport via ABC system (n-C16:1, periplasm), encoded by k141_33_37.
- ATP [cytosol] + H2O [cytosol] + 1,2-dioctadecanoyl-sn-glycerol 3-phosphate [cytosol] -> ADP [cytosol] + H+ [cytosol] + 1,2-dioctadecanoyl-sn-glycerol 3-phosphate [periplasm] + Phosphate [cytosol]. Phosphatidate transport via ABC system (n-C18:0, periplasm), encoded by k141_33_37.
- ATP [cytosol] + H2O [cytosol] + 1,2-dioctadec-11-enoyl-sn-glycerol 3-phosphate [cytosol] -> ADP [cytosol] + H+ [cytosol] + 1,2-dioctadec-11-enoyl-sn-glycerol 3-phosphate [periplasm] + Phosphate [cytosol]. Phosphatidate transport via ABC system (n-C18:1, periplasm), encoded by k141_33_37.
- ATP [cytosol] + H2O [cytosol] + Phosphatidylethanolamine (didodecanoyl, n-C12:0) [cytosol] -> ADP [cytosol] + H+ [cytosol] + Phosphatidylethanolamine (didodecanoyl, n-C12:0) [periplasm] + Phosphate [cytosol]. Phosphatidylethanolamine transport via ABC system (n-C12:0, periplasm), encoded by k141_33_37.
- ATP [cytosol] + H2O [cytosol] + Phosphatidylethanolamine (ditetradecanoyl, n-C14:0) [cytosol] -> ADP [cytosol] + H+ [cytosol] + Phosphatidylethanolamine (ditetradecanoyl, n-C14:0) [periplasm] + Phosphate [cytosol]. Phosphatidylethanolamine transport via ABC system (n-C14:0, periplasm), encoded by k141_33_37.
- ATP [cytosol] + H2O [cytosol] + Phosphatidylethanolamine (ditetradec-7-enoyl, n-C14:1) [cytosol] -> ADP [cytosol] + H+ [cytosol] + Phosphatidylethanolamine (ditetradec-7-enoyl, n-C14:1) [periplasm] + Phosphate [cytosol]. Phosphatidylethanolamine transport via ABC system (n-C14:1, periplasm), encoded by k141_33_37.
- ATP [cytosol] + H2O [cytosol] + Phosphatidylethanolamine (dihexadecanoyl, n-C16:0) [cytosol] -> ADP [cytosol] + H+ [cytosol] + Phosphatidylethanolamine (dihexadecanoyl, n-C16:0) [periplasm] + Phosphate [cytosol]. Phosphatidylethanolamine transport via ABC system (n-C16:0, periplasm), encoded by k141_33_37.
- ATP [cytosol] + H2O [cytosol] + Phosphatidylethanolamine (dihexadec-9enoyl, n-C16:1) [cytosol] -> ADP [cytosol] + H+ [cytosol] + Phosphatidylethanolamine (dihexadec-9enoyl, n-C16:1) [periplasm] + Phosphate [cytosol]. Phosphatidylethanolamine transport via ABC system (n-C16:1, periplasm), encoded by k141_33_37.
- ATP [cytosol] + H2O [cytosol] + Phosphatidylethanolamine (dioctadecanoyl, n-C18:0) [cytosol] -> ADP [cytosol] + H+ [cytosol] + Phosphatidylethanolamine (dioctadecanoyl, n-C18:0) [periplasm] + Phosphate [cytosol]. Phosphatidylethanolamine transport via ABC system (n-C18:0, periplasm), encoded by k141_33_37.
- ATP [cytosol] + H2O [cytosol] + Phosphatidylethanolamine (dioctadec-11-enoyl, n-C18:1) [cytosol] -> ADP [cytosol] + H+ [cytosol] + Phosphatidylethanolamine (dioctadec-11-enoyl, n-C18:1) [periplasm] + Phosphate [cytosol]. Phosphatidylethanolamine transport via ABC system (n-C18:1, periplasm), encoded by k141_33_37.
- ATP [cytosol] + H2O [cytosol] + Phosphatidylglycerol (didodecanoyl, n-C12:0) [cytosol] -> ADP [cytosol] + H+ [cytosol] + Phosphatidylglycerol (didodecanoyl, n-C12:0) [periplasm] + Phosphate [cytosol]. Phosphatidylglycerol transport via ABC system (n-C12:0, periplasm), encoded by k141_33_37.
- ATP [cytosol] + H2O [cytosol] + Phosphatidylglycerol (ditetradecanoyl, n-C14:0) [cytosol] -> ADP [cytosol] + H+ [cytosol] + Phosphatidylglycerol (ditetradecanoyl, n-C14:0) [periplasm] + Phosphate [cytosol]. Phosphatidylglycerol transport via ABC system (n-C14:0, periplasm), encoded by k141_33_37.
- ATP [cytosol] + H2O [cytosol] + Phosphatidylglycerol (ditetradec-7-enoyl, n-C14:1) [cytosol] -> ADP [cytosol] + H+ [cytosol] + Phosphatidylglycerol (ditetradec-7-enoyl, n-C14:1) [periplasm] + Phosphate [cytosol]. Phosphatidylglycerol transport via ABC system (n-C14:1, periplasm), encoded by k141_33_37.
- ATP [cytosol] + H2O [cytosol] + Phosphatidylglycerol (dihexadecanoyl, n-C16:0) [cytosol] -> ADP [cytosol] + H+ [cytosol] + Phosphatidylglycerol (dihexadecanoyl, n-C16:0) [periplasm] + Phosphate [cytosol]. Phosphatidylglycerol transport via ABC system (n-C16:0, periplasm), encoded by k141_33_37.
- ATP [cytosol] + H2O [cytosol] + Phosphatidylglycerol (dihexadec-9-enoyl, n-C16:1) [cytosol] -> ADP [cytosol] + H+ [cytosol] + Phosphatidylglycerol (dihexadec-9-enoyl, n-C16:1) [periplasm] + Phosphate [cytosol]. Phosphatidylglycerol transport via ABC system (n-C16:1, periplasm), encoded by k141_33_37.
- ATP [cytosol] + H2O [cytosol] + Phosphatidylglycerol (dioctadecanoyl, n-C18:0) [cytosol] -> ADP [cytosol] + H+ [cytosol] + Phosphatidylglycerol (dioctadecanoyl, n-C18:0) [periplasm] + Phosphate [cytosol]. Phosphatidylglycerol transport via ABC system (n-C18:0, periplasm), encoded by k141_33_37.
- ATP [cytosol] + H2O [cytosol] + Phosphatidylglycerol (dioctadec-11-enoyl, n-C18:1) [cytosol] -> ADP [cytosol] + H+ [cytosol] + Phosphatidylglycerol (dioctadec-11-enoyl, n-C18:1) [periplasm] + Phosphate [cytosol]. Phosphatidylglycerol transport via ABC system (n-C18:1, periplasm), encoded by k141_33_37.
- ATP [cytosol] + H2O [cytosol] + Phosphatidylglycerophosphate (didodecanoyl, n-C12:0) [cytosol] -> ADP [cytosol] + H+ [cytosol] + Phosphatidylglycerophosphate (didodecanoyl, n-C12:0) [periplasm] + Phosphate [cytosol]. Phosphatidylglycerophosphate transport via ABC system (n-C12:0, periplasm), encoded by k141_33_37.
- ATP [cytosol] + H2O [cytosol] + Phosphatidylglycerophosphate (ditetradecanoyl, n-C14:0) [cytosol] -> ADP [cytosol] + H+ [cytosol] + Phosphatidylglycerophosphate (ditetradecanoyl, n-C14:0) [periplasm] + Phosphate [cytosol]. Phosphatidylglycerophosphate transport via ABC system (n-C14:0, periplasm), encoded by k141_33_37.
- ATP [cytosol] + H2O [cytosol] + Phosphatidylglycerophosphate (ditetradec-7-enoyl, n-C14:1) [cytosol] -> ADP [cytosol] + H+ [cytosol] + Phosphatidylglycerophosphate (ditetradec-7-enoyl, n-C14:1) [periplasm] + Phosphate [cytosol]. Phosphatidylglycerophosphate transport via ABC system (n-C14:1, periplasm), encoded by k141_33_37.
- ATP [cytosol] + H2O [cytosol] + Phosphatidylglycerophosphate (dihexadecanoyl, n-C16:0) [cytosol] -> ADP [cytosol] + H+ [cytosol] + Phosphatidylglycerophosphate (dihexadecanoyl, n-C16:0) [periplasm] + Phosphate [cytosol]. Phosphatidylglycerophosphate transport via ABC system (n-C16:0, periplasm), encoded by k141_33_37.
- ATP [cytosol] + H2O [cytosol] + Phosphatidylglycerophosphate (dihexadec-9-enoyl, n-C16:1) [cytosol] -> ADP [cytosol] + H+ [cytosol] + Phosphatidylglycerophosphate (dihexadec-9-enoyl, n-C16:1) [periplasm] + Phosphate [cytosol]. Phosphatidylglycerophosphate transport via ABC system (n-C16:1, periplasm), encoded by k141_33_37.
- ATP [cytosol] + H2O [cytosol] + Phosphatidylglycerophosphate (dioctadecanoyl, n-C18:0) [cytosol] -> ADP [cytosol] + H+ [cytosol] + Phosphatidylglycerophosphate (dioctadecanoyl, n-C18:0) [periplasm] + Phosphate [cytosol]. Phosphatidylglycerophosphate transport via ABC system (n-C18:0, periplasm), encoded by k141_33_37.
- ATP [cytosol] + H2O [cytosol] + Phosphatidylglycerophosphate (dioctadec-11-enoyl, n-C18:1) [cytosol] -> ADP [cytosol] + H+ [cytosol] + Phosphatidylglycerophosphate (dioctadec-11-enoyl, n-C18:1) [periplasm] + Phosphate [cytosol]. Phosphatidylglycerophosphate transport via ABC system (n-C18:1, periplasm), encoded by k141_33_37.
- H+ [periplasm] + L-Phenylalanine [periplasm] -> H+ [cytosol] + L-Phenylalanine [cytosol]. L-phenylalanine reversible transport via proton symport (periplasm), encoded by k141_33_12.
- Sodium [periplasm] + Propionate (n-C3:0) [periplasm] -> Sodium [cytosol] + Propionate (n-C3:0) [cytosol]. Na+/Propionate symporter (periplasm), encoded by k141_3_32.
- ATP [cytosol] + H2O [cytosol] + L-Proline [periplasm] -> ADP [cytosol] + H+ [cytosol] + Phosphate [cytosol] + L-Proline [cytosol]. L-proline transport via ABC system (periplasm), encoded by k141_33_2 or k141_37_20 or (k141_26_106 and k141_26_51 and k141_26_53) or (k141_60_11 and k141_60_12 and k141_60_13 and k141_60_14).
- H+ [periplasm] + L-Proline [periplasm] -> H+ [cytosol] + L-Proline [cytosol]. L-proline reversible transport via proton symport (periplasm), encoded by k141_26_44 or k141_33_12.
- Sodium [periplasm] + L-Proline [periplasm] -> Sodium [cytosol] + L-Proline [cytosol]. Na+/Proline-L symporter (periplasm), encoded by k141_3_32.
- ATP [cytosol] + H2O [cytosol] + Putrescine [periplasm] -> ADP [cytosol] + H+ [cytosol] + Phosphate [cytosol] + Putrescine [cytosol]. Putrescine transport via ABC system (periplasm) (EC 3.6.3.31), encoded by k141_22_6 or k141_39_27 or k141_53_9 or (k141_33_47 and k141_53_9).
- H+ [periplasm] + Putrescine [periplasm] -> H+ [cytosol] + Putrescine [cytosol]. Putrescine transport in via proton symport, encoded by k141_37_4.
- Quinate [periplasm] <-> Quinate [cytosol]. Quinate transport (periplasm), no gene assigned.
- H+ [periplasm] + Quinate [periplasm] -> H+ [cytosol] + Quinate [cytosol]. Quinateproton symport transport, encoded by k141_41_60.
- 3 hydroxy 5Z 8Z tetradecedienic acid [periplasm] <-> 3 hydroxy 5Z 8Z tetradecedienic acid [cytosol]. R 3 Hydroxy acid transport diffusion C142   periplasm, no gene assigned.
- ATP [cytosol] + H2O [cytosol] + D-Ribose [periplasm] -> ADP [cytosol] + H+ [cytosol] + Phosphate [cytosol] + D-Ribose [cytosol]. D-ribose transport via ABC system (periplasm) (EC 3.6.3.17), encoded by k141_60_42 or (k141_26_66 and k141_60_42) or (k141_25_7 and k141_26_65 and k141_33_54) or (k141_26_63 and k141_26_64 and k141_26_65) or (k141_26_63 and k141_26_65 and k141_26_66) or (k141_26_63 and k141_26_65 and k141_60_42) or (k141_26_63 and k141_26_64 and k141_26_65 and k141_26_66).
- ATP [cytosol] + H2O [cytosol] + Salmochelin-S4 [cytosol] -> ADP [cytosol] + H+ [cytosol] + Phosphate [cytosol] + Salmochelin-S4 [periplasm]. Salmochelin S4 transport via ABC system periplasm, encoded by k141_33_36.
- H+ [periplasm] + Shikimate [periplasm] -> H+ [cytosol] + Shikimate [cytosol]. Shikimate transport in via proton symport (periplasm), encoded by k141_41_60.
- ATP [cytosol] + H2O [cytosol] + Sulfite [periplasm] -> ADP [cytosol] + H+ [cytosol] + Phosphate [cytosol] + Sulfite [cytosol]. Sulfite transport via ABC system (periplasm), encoded by k141_53_9.
- Phosphoenolpyruvate [cytosol] + Sucrose [periplasm] -> Pyruvate [cytosol] + Sucrose 6-phosphate [cytosol]. Sucrose transport via PEP:Pyr  (periplasm), encoded by k141_32_70 or k141_60_103.
- 2 4 6 Trinitrotoluene [periplasm] -> 2 4 6 Trinitrotoluene [cytosol]. Trinitrotoluene transport via diffusion  periplasm to cytosol  irreversible, no gene assigned.
- Phosphoenolpyruvate [cytosol] + Trehalose [periplasm] -> Pyruvate [cytosol] + Alpha,alpha'-Trehalose 6-phosphate [cytosol]. Trehalose transport via PEP:Pyr PTS (periplasm) (EC 2.7.1.69), encoded by k141_32_70.
- H+ [periplasm] + L-Tryptophan [periplasm] -> H+ [cytosol] + L-Tryptophan [cytosol]. L-tryptophan reversible transport via proton symport (periplasm), encoded by k141_33_12.
- H+ [periplasm] + L-Tyrosine [periplasm] -> H+ [cytosol] + L-Tyrosine [cytosol]. L-tyrosine reversible transport via proton symport (periplasm), encoded by k141_33_12.
- 4-Hydroxybenzoate [periplasm] + H+ [periplasm] -> 4-Hydroxybenzoate [cytosol] + H+ [cytosol]. UHBZ1t LPAREN pp RPAREN, encoded by k141_51_123.
- H+ [periplasm] + Urate [periplasm] -> H+ [cytosol] + Urate [cytosol]. Uric acid transporter, encoded by k141_65_21.
- H+ [periplasm] + Uracil [periplasm] -> H+ [cytosol] + Uracil [cytosol]. Uracil transport in via proton symport (periplasm), encoded by k141_65_21 or k141_65_42.
- Urea [periplasm] <-> Urea [cytosol]. Urea transport via facilitate diffusion (periplasm), encoded by k141_32_69.
- H+ [periplasm] + Xanthine [periplasm] -> H+ [cytosol] + Xanthine [cytosol]. Xanthine transport in via proton symport (periplasm), encoded by k141_65_21 or k141_65_42.
- ATP [cytosol] + H2O [cytosol] + D-Xylose [periplasm] -> ADP [cytosol] + H+ [cytosol] + Phosphate [cytosol] + D-Xylose [cytosol]. D-xylose transport via ABC system (periplasm), encoded by (k141_60_41 and k141_60_42) or (k141_60_41 and k141_60_42 and k141_60_43).
- H+ [periplasm] + D-Xylose [periplasm] -> H+ [cytosol] + D-Xylose [cytosol]. D-xylose transport in via proton symport (periplasm), encoded by k141_60_104.
- ATP [cytosol] + H2O [cytosol] + (2R,4S)-2-methyl-2,3,3,4-tetrahydroxytetrahydrofuran [periplasm] -> ADP [cytosol] + H+ [cytosol] + (2R,4S)-2-methyl-2,3,3,4-tetrahydroxytetrahydrofuran [cytosol] + Phosphate [cytosol]. Autoinducer-2 ABC transporter, encoded by k141_11_2 and k141_26_66.
- (2R,4S)-2-methyl-2,3,3,4-tetrahydroxytetrahydrofuran [cytosol] -> (2R,4S)-2-methyl-2,3,3,4-tetrahydroxytetrahydrofuran [periplasm]. Quorum signal AI-2 exporter, no gene assigned.
- L-Alanine [periplasm] + ATP [cytosol] + H2O [cytosol] -> ADP [cytosol] + L-Alanine [cytosol] + H+ [cytosol] + Phosphate [cytosol]. L-alanine transport via ABC system (periplasm), encoded by k141_60_11 and k141_60_12 and k141_60_13 and k141_60_14.
- L-Alanine [cytosol] -> L-Alanine [periplasm]. L-alanine export via facilited diffusion, no gene assigned.
- L-Alanine [periplasm] + H+ [periplasm] -> L-Alanine [cytosol] + H+ [cytosol]. L-alanine transport in via proton symport (periplasm), encoded by k141_33_16.
- Arsenate [periplasm] + H+ [periplasm] -> Arsenate [cytosol] + H+ [cytosol]. Arsenate reversible transport via symport (periplasm), encoded by k141_65_36.
- Arsenate [cytosol] + Sodium [periplasm] -> Arsenate [periplasm] + Sodium [cytosol]. Arsenate transporter via sodium antiport (periplasm), encoded by k141_61_52.
- ATP [cytosol] + Choline [periplasm] + H2O [cytosol] -> ADP [cytosol] + Choline [cytosol] + H+ [cytosol] + Phosphate [cytosol]. Choline transport via ABC system (periplasm), encoded by k141_11_6.
- Choline [cytosol] + H+ [periplasm] -> Choline [periplasm] + H+ [cytosol]. Choline transport via proton antiport (periplasm), no gene assigned.
- ATP [cytosol] + D-Carnitine [periplasm] + H2O [cytosol] -> ADP [cytosol] + D-Carnitine [cytosol] + H+ [cytosol] + Phosphate [cytosol]. D-carnitine transport via ABC system (periplasm), encoded by k141_33_2.
- D-Carnitine [cytosol] + L-Carnitine [periplasm] -> D-Carnitine [periplasm] + L-Carnitine [cytosol]. L-carnitine/D-carnitine antiporter (periplasm), no gene assigned.
- D-Carnitine [periplasm] + H+ [periplasm] -> D-Carnitine [cytosol] + H+ [cytosol]. D-carnitine outward transport (H+ antiport), encoded by k141_26_44.
- ATP [cytosol] + Chromate [periplasm] + H2O [cytosol] -> ADP [cytosol] + Chromate [cytosol] + H+ [cytosol] + Phosphate [cytosol]. Chromate transport via ABC system (periplasm), encoded by k141_53_9.
- Chromate [cytosol] + H+ [periplasm] -> Chromate [periplasm] + H+ [cytosol]. Chromate transport out via proton antiport (cytoplasm to periplasm), no gene assigned.
- ATP [cytosol] + L-Cysteine [cytosol] + H2O [cytosol] -> ADP [cytosol] + L-Cysteine [periplasm] + H+ [cytosol] + Phosphate [cytosol]. L-cysteine export via ABC system (cytoplasm to periplasm) (EC 3.6.3.21), encoded by k141_25_13 or (k141_25_13 and k141_33_37) or (k141_25_13 and k141_49_14).
- ATP [cytosol] + L-Cysteine [periplasm] + H2O [cytosol] -> ADP [cytosol] + L-Cysteine [cytosol] + H+ [cytosol] + Phosphate [cytosol]. L-cysteine uptake via ABC system (periplasm) (EC 3.6.3.21), encoded by (k141_26_105 and k141_26_107 and k141_26_108) or (k141_26_107 and k141_26_108 and k141_39_33).
- D Arabinose [periplasm] + ATP [cytosol] + H2O [cytosol] -> ADP [cytosol] + D Arabinose [cytosol] + H+ [cytosol] + Phosphate [cytosol]. D-arabinose transport via ABC system (periplasm), encoded by k141_60_42 or k141_60_45.
- D Arabinose [cytosol] + H+ [periplasm] -> D Arabinose [periplasm] + H+ [cytosol]. D-arabinose transport via proton antiport (periplasm), no gene assigned.
- D Arabinose [periplasm] + H+ [periplasm] -> D Arabinose [cytosol] + H+ [cytosol]. D-arabinose transport via proton symport (periplasm), encoded by k141_60_104.
- ATP [cytosol] + Glycine betaine [periplasm] + H2O [cytosol] -> ADP [cytosol] + Glycine betaine [cytosol] + H+ [cytosol] + Phosphate [cytosol]. Glycine betaine transport via ABC system (periplasm), encoded by k141_11_6.
- Glycine betaine [cytosol] + H+ [periplasm] -> Glycine betaine [periplasm] + H+ [cytosol]. Glycine betaine transport via proton antiport (periplasm), no gene assigned.
- Glycine betaine [periplasm] + H+ [periplasm] -> Glycine betaine [cytosol] + H+ [cytosol]. Glycine betaine transport via proton symport (periplasm), encoded by k141_26_44.
- Glycine [periplasm] + H+ [periplasm] -> Glycine [cytosol] + H+ [cytosol]. Glycine transport in via proton symport (periplasm), encoded by k141_33_16.
- Glycine [cytosol] <-> Glycine [periplasm]. Glycine transport via facillitated diffusion, encoded by k141_32_69.
- ATP [cytosol] + Reduced glutathione [cytosol] + H2O [cytosol] -> ADP [cytosol] + Reduced glutathione [periplasm] + H+ [cytosol] + Phosphate [cytosol]. Glutathione export via ABC system (cytoplasm to periplasm), encoded by k141_25_13 or k141_33_37 or (k141_25_13 and k141_33_37) or (k141_25_13 and k141_49_14).
- ATP [cytosol] + Reduced glutathione [periplasm] + H2O [cytosol] -> ADP [cytosol] + Reduced glutathione [cytosol] + H+ [cytosol] + Phosphate [cytosol]. Reduced glutathione via ABC system (periplasm), encoded by (k141_51_114 and k141_51_115 and k141_51_153) or (k141_51_114 and k141_51_115 and k141_51_116 and k141_51_153).
- ATP [cytosol] + H2O [cytosol] + Potassium [periplasm] -> ADP [cytosol] + H+ [periplasm] + Potassium [cytosol] + Phosphate [cytosol]. H+/K+ gastric/non-gastric P-ATPase and ABC ATPase (periplasm) (EC 3.6.3.10, 3.6.3.12), encoded by k141_29_48 and k141_29_49 and k141_29_50.
- Potassium [cytosol] + Ammonium [periplasm] -> Potassium [periplasm] + Ammonium [cytosol]. Ammonium transport out via K+ antiport (periplasm), encoded by k141_32_94.
- H+ [periplasm] + L-Homoserine [cytosol] -> H+ [cytosol] + L-Homoserine [periplasm]. L-homoserineserine efflux via proton symport, encoded by k141_60_171.
- H+ [periplasm] + L-Homoserine [periplasm] -> H+ [cytosol] + L-Homoserine [cytosol]. L homoserine via proton symport, no gene assigned.
- ATP [cytosol] + H2O [cytosol] + L-Isoleucine [periplasm] -> ADP [cytosol] + H+ [cytosol] + L-Isoleucine [cytosol] + Phosphate [cytosol]. L-isoleucine transport via ABC system (periplasm), encoded by (k141_26_106 and k141_26_51 and k141_26_53) or (k141_60_11 and k141_60_12 and k141_60_13 and k141_60_14).
- H+ [periplasm] + L-Isoleucine [cytosol] -> H+ [cytosol] + L-Isoleucine [periplasm]. L-isoleucine transport out via proton antiport (periplasm), encoded by k141_60_175.
- H+ [periplasm] + L-Isoleucine [periplasm] -> H+ [cytosol] + L-Isoleucine [cytosol]. L-isoleucine reversible transport via proton symport (periplasm), encoded by k141_5_48.
- H+ [periplasm] + Lactose [cytosol] -> H+ [cytosol] + Lactose [periplasm]. Lactose transport via proton aniport (periplasm), no gene assigned.
- H+ [periplasm] + Lactose [periplasm] -> H+ [cytosol] + Lactose [cytosol]. Lactose transport via proton symport (periplasm), encoded by k141_26_136.
- ATP [cytosol] + H2O [cytosol] + L-Leucine [periplasm] -> ADP [cytosol] + H+ [cytosol] + L-Leucine [cytosol] + Phosphate [cytosol]. L-leucine transport via ABC system (periplasm), encoded by (k141_26_106 and k141_26_51 and k141_26_53) or (k141_60_11 and k141_60_12 and k141_60_13 and k141_60_14).
- H+ [periplasm] + L-Leucine [cytosol] -> H+ [cytosol] + L-Leucine [periplasm]. L-leucine transport out via proton antiport (periplasm), encoded by k141_60_175.
- H+ [periplasm] + L-Leucine [periplasm] -> H+ [cytosol] + L-Leucine [cytosol]. L-leucine reversible transport via proton symport (periplasm), encoded by k141_5_48.
- ATP [cytosol] + H2O [cytosol] + L-Methionine [periplasm] -> ADP [cytosol] + H+ [cytosol] + L-Methionine [cytosol] + Phosphate [cytosol]. L-methionine transport via ABC system (periplasm), encoded by (k141_16_16 and k141_16_17) or (k141_16_17 and k141_16_18) or (k141_26_106 and k141_26_51 and k141_26_53).
- H+ [periplasm] + L-Methionine [cytosol] -> H+ [cytosol] + L-Methionine [periplasm]. L-methionine tranport out via proton antiport (periplasm), encoded by k141_60_175.
- Manganese [cytosol] -> Manganese [periplasm]. Manganese transport in via permease (no H+), encoded by k141_32_48.
- H+ [periplasm] + Manganese [periplasm] -> H+ [cytosol] + Manganese [cytosol]. Manganese (Mn+2) transport in via proton symport (periplasm), encoded by k141_25_2 or k141_35_51.
- ATP [cytosol] + H2O [cytosol] + Spermidine [periplasm] -> ADP [cytosol] + H+ [cytosol] + Phosphate [cytosol] + Spermidine [cytosol]. Spermidine transport via ABC system (periplasm) (EC 3.6.3.31), encoded by k141_22_6 or k141_53_9 or (k141_33_47 and k141_53_9).
- H+ [periplasm] + Spermidine [cytosol] -> H+ [cytosol] + Spermidine [periplasm]. Spermidine transport out via proton antiport (periplasm), no gene assigned.
- ATP [cytosol] + H2O [cytosol] + L-Threonine [periplasm] -> ADP [cytosol] + H+ [cytosol] + Phosphate [cytosol] + L-Threonine [cytosol]. L-threonine transport via ABC system (periplasm), encoded by k141_60_11 and k141_60_12 and k141_60_13 and k141_60_14.
- H+ [periplasm] + L-Threonine [cytosol] -> H+ [cytosol] + L-Threonine [periplasm]. L-threonine efflux transport via proton antiport (periplasm), encoded by k141_60_171.
- ATP [cytosol] + H2O [cytosol] + L-Valine [periplasm] -> ADP [cytosol] + H+ [cytosol] + Phosphate [cytosol] + L-Valine [cytosol]. L-valine transport via ABC system (periplasm), encoded by (k141_26_106 and k141_26_51 and k141_26_53) or (k141_60_11 and k141_60_12 and k141_60_13 and k141_60_14).
- H+ [periplasm] + L-Valine [cytosol] -> H+ [cytosol] + L-Valine [periplasm]. L-valine transport out via proton antiport (periplasm), encoded by k141_60_175.
- H+ [periplasm] + L-Valine [periplasm] -> H+ [cytosol] + L-Valine [cytosol]. L-valine reversible transport via proton symport (periplasm), encoded by k141_5_48.